Fatty acid synthesis in Enterococcus faecalis SF24413
Subsystem of AGORA2 Enterococcus faecalis SF24413, a genome-scale metabolic model of Enterococcus faecalis SF24413, version 2.01. It holds 109 reactions and 6 genes.

reaction | equation | compartment | EC | gene rule | PMID
3OAS2M3: 2-methylpropionyl-ACPmalonyl-[acyl-carrier-protein] C-acyltransferase (decarboxylating) | 2-methylpropionyl-ACP,isobutyryl-ACP + H+ + Malonyl-[acyl-carrier protein] → 4-methyl-3-oxo-pentanoyl-ACP + acyl carrier protein + CO2 | cytosol | 2.3.1.41 | (UCC_RS04170 or UCC_RS15565) and UCC_RS15590 | -
3OAR4M5: 4-methyl-3-oxo-pentanoyl-ACPNADP+ oxidoreductase | 4-methyl-3-oxo-pentanoyl-ACP + H+ + NADPH ⇌ 4-methyl-3-hydroxy-pentanoyl-ACP + NADP+ | cytosol | 1.1.1.100 | UCC_RS15570 | -
3OAS3M4: 3-methylbutanoyl-ACPmalonyl-[acyl-carrier-protein] C-acyltransferase (decarboxylating) | 3-methylbutanoyl-ACP,isovaleryl-ACP + H+ + Malonyl-[acyl-carrier protein] → 5-methyl-3-oxo-hexanoyl-ACP + acyl carrier protein + CO2 | cytosol | 2.3.1.41 | (UCC_RS04170 or UCC_RS15565) and UCC_RS15590 | -
3OAR5M6: 5-methyl-3-oxo-hexanoyl-ACPNADP+ oxidoreductase | 5-methyl-3-oxo-hexanoyl-ACP + H+ + NADPH ⇌ 5-methyl-3-hydroxy-hexanoyl-ACP + NADP+ | cytosol | 1.1.1.100 | UCC_RS15570 | -
3HAD5M6: 5-methyl-3-hydroxy-hexanoyl-ACP hydro-lyase | 5-methyl-3-hydroxy-hexanoyl-ACP → 5-methyl-trans-hex-2-enoyl-ACP + H2O | cytosol | 4.2.1.59 | - | -
EAR5M6x: 5-methyl-trans-hex-2-enoyl-ACPNAD+ oxidoreductase (A-specific) | 5-methyl-trans-hex-2-enoyl-ACP + H+ + NADH → 5-methyl-hexanoyl-ACP + NAD+ | cytosol | 1.3.1.9 | UCC_RS04165 | -
3OAS5M6: 5-methyl-hexanoyl-ACPmalonyl-[acyl-carrier-protein] C-acyltransferase (decarboxylating) | 5-methyl-hexanoyl-ACP + H+ + Malonyl-[acyl-carrier protein] → 7-methyl-3-oxo-octanoyl-ACP + acyl carrier protein + CO2 | cytosol | 2.3.1.41 | (UCC_RS04170 or UCC_RS15565) and UCC_RS15590 | -
3OAR7M8: 7-methyl-3-oxo-octanoyl-ACPNADP+ oxidoreductase | 7-methyl-3-oxo-octanoyl-ACP + H+ + NADPH ⇌ 7-methyl-3-hydroxy-octanoyl-ACP + NADP+ | cytosol | 1.1.1.100 | UCC_RS15570 | -
3HAD7M8: 7-methyl-3-hydroxy-octanoyl-ACP hydro-lyase | 7-methyl-3-hydroxy-octanoyl-ACP → 7-methyl-trans-oct-2-enoyl-ACP + H2O | cytosol | 4.2.1.59 | - | -
EAR7M8x: 7-methyl-trans-oct-2-enoyl-ACPNAD+ oxidoreductase (A-specific) | 7-methyl-trans-oct-2-enoyl-ACP + H+ + NADH → 7-methyl-octanoyl-ACP + NAD+ | cytosol | 1.3.1.9 | UCC_RS04165 | -
3OAS7M8: 7-methyl-octanoyl-ACPmalonyl-[acyl-carrier-protein] C-acyltransferase (decarboxylating) | 7-methyl-octanoyl-ACP + H+ + Malonyl-[acyl-carrier protein] → 9-methyl-3-oxo-decanoyl-ACP + acyl carrier protein + CO2 | cytosol | 2.3.1.41 | (UCC_RS15565 or UCC_RS04170) and UCC_RS15590 | -
3OAR9M10: 9-methyl-3-oxo-decanoyl-ACPNADP+ oxidoreductase | 9-methyl-3-oxo-decanoyl-ACP + H+ + NADPH ⇌ 9-methyl-3-hydroxy-decanoyl-ACP + NADP+ | cytosol | 1.1.1.100 | UCC_RS15570 | -
3HAD9M10: 9-methyl-3-hydroxy-decanoyl-ACP hydro-lyase | 9-methyl-3-hydroxy-decanoyl-ACP → 9-methyl-trans-dec-2-enoyl-ACP + H2O | cytosol | 4.2.1.59 | - | -
EAR9M10x: 9-methyl-trans-dec-2-enoyl-ACPNAD+ oxidoreductase (A-specific) | 9-methyl-trans-dec-2-enoyl-ACP + H+ + NADH → 9-methyl-decanoyl-ACP + NAD+ | cytosol | 1.3.1.9 | UCC_RS04165 | -
3OAS9M10: 9-methyl-decanoyl-ACPmalonyl-[acyl-carrier-protein] C-acyltransferase (decarboxylating) | 9-methyl-decanoyl-ACP + H+ + Malonyl-[acyl-carrier protein] → 11-methyl-3-oxo-dodecanoyl-ACP + acyl carrier protein + CO2 | cytosol | 2.3.1.41 | (UCC_RS04170 or UCC_RS15565) and UCC_RS15590 | -
3OAR11M12: 11-methyl-3-oxo-dodecanoyl-ACPNADP+ oxidoreductase | 11-methyl-3-oxo-dodecanoyl-ACP + H+ + NADPH ⇌ 11-methyl-3-hydroxy-dodecanoyl-ACP + NADP+ | cytosol | 1.1.1.100 | UCC_RS15570 | -
3HAD11M12: 11-methyl-3-hydroxy-dodecanoyl-ACP hydro-lyase | 11-methyl-3-hydroxy-dodecanoyl-ACP → 11-methyl-trans-dodec-2-enoyl-ACP + H2O | cytosol | 4.2.1.59 | - | -
EAR11M12x: 11-methyl-trans-dodec-2-enoyl-ACPNAD+ oxidoreductase (A-specific) | 11-methyl-trans-dodec-2-enoyl-ACP + H+ + NADH → 11-methyl-dodecanoyl-ACP + NAD+ | cytosol | 1.3.1.9 | UCC_RS04165 | -
3OAS11M12: 11-methyl-dodecanoyl-ACPmalonyl-[acyl-carrier-protein] C-acyltransferase (decarboxylating) | 11-methyl-dodecanoyl-ACP + H+ + Malonyl-[acyl-carrier protein] → 13-methyl-3-oxo-tetra-decanoyl-ACP + acyl carrier protein + CO2 | cytosol | 2.3.1.41 | UCC_RS15590 and (UCC_RS15565 or UCC_RS04170) | -
3OAR13M14: 13-methyl-3-oxo-tetra-decanoyl-ACPNADP+ oxidoreductase | 13-methyl-3-oxo-tetra-decanoyl-ACP + H+ + NADPH ⇌ 13-methyl-3-hydroxy-tetra-decanoyl-ACP + NADP+ | cytosol | 1.1.1.100 | UCC_RS15570 | -
3HAD13M14: 13-methyl-3-hydroxy-tetra-decanoyl-ACP hydro-lyase | 13-methyl-3-hydroxy-tetra-decanoyl-ACP → 13-methyl-trans-tetra-dec-2-enoyl-ACP + H2O | cytosol | 4.2.1.59 | - | -
EAR13M14x: 13-methyl-trans-tetra-dec-2-enoyl-ACPNAD+ oxidoreductase (A-specific) | 13-methyl-trans-tetra-dec-2-enoyl-ACP + H+ + NADH → 13-methyl-tetra-decanoyl-ACP + NAD+ | cytosol | 1.3.1.9 | UCC_RS04165 | -
3OAS13M14: 13-methyl-tetra-decanoyl-ACPmalonyl-[acyl-carrier-protein] C-acyltransferase (decarboxylating) | 13-methyl-tetra-decanoyl-ACP + H+ + Malonyl-[acyl-carrier protein] → 15-methyl-3-oxo-hexa-decanoyl-ACP + acyl carrier protein + CO2 | cytosol | 2.3.1.41 | (UCC_RS15565 or UCC_RS04170) and UCC_RS15590 | -
3OAR15M16: 15-methyl-3-oxo-hexa-decanoyl-ACPNADP+ oxidoreductase | 15-methyl-3-oxo-hexa-decanoyl-ACP + H+ + NADPH ⇌ 15-methyl-3-hydroxy-hexa-decanoyl-ACP + NADP+ | cytosol | 1.1.1.100 | UCC_RS15570 | -
3HAD15M16: 15-methyl-3-hydroxy-hexa-decanoyl-ACP hydro-lyase | 15-methyl-3-hydroxy-hexa-decanoyl-ACP → 15-methyl-trans-hexa-dec-2-enoyl-ACP + H2O | cytosol | 4.2.1.59 | - | -
EAR15M16x: 15-methyl-trans-hexa-dec-2-enoyl-ACPNAD+ oxidoreductase (A-specific) | 15-methyl-trans-hexa-dec-2-enoyl-ACP + H+ + NADH → 15-methyl-hexa-decanoyl-ACP + NAD+ | cytosol | 1.3.1.9 | UCC_RS04165 | -
3OAS4M3O6: 4-methyl-3-oxo-hexanoyl-ACPmalonyl-[acyl-carrier-protein] C-acyltransferase (decarboxylating) | 2-methylbutanoyl-ACP,2-methylbutyryl-ACP + H+ + Malonyl-[acyl-carrier protein] → 4-methyl-3-oxo-hexanoyl-ACP + acyl carrier protein + CO2 | cytosol | 2.3.1.41 | (UCC_RS04170 or UCC_RS15565) and UCC_RS15590 | -
3OAR4M6: 4-methyl-3-oxo-hexanoyl-ACPNADP+ oxidoreductase | 4-methyl-3-oxo-hexanoyl-ACP + H+ + NADPH ⇌ 4-methyl-3-hydroxy-hexanoyl-ACP + NADP+ | cytosol | 1.1.1.100 | UCC_RS15570 | -
3HAD4M6: 4-methyl-3-hydroxy-hexanoyl-ACP hydro-lyase | 4-methyl-3-hydroxy-hexanoyl-ACP → 4-methyl-trans-hex-2-enoyl-ACP + H2O | cytosol | 4.2.1.59 | - | -
EAR4M6x: 4-methyl-trans-hex-2-enoyl-ACPNAD+ oxidoreductase (A-specific) | 4-methyl-trans-hex-2-enoyl-ACP + H+ + NADH → 4-methyl-hexanoyl-ACP + NAD+ | cytosol | 1.3.1.9 | UCC_RS04165 | -
3OAS4M6: 4-methyl-hexanoyl-ACPmalonyl-[acyl-carrier-protein] C-acyltransferase (decarboxylating) | 4-methyl-hexanoyl-ACP + H+ + Malonyl-[acyl-carrier protein] → 6-methyl-3-oxo-octanoyl-ACP + acyl carrier protein + CO2 | cytosol | 2.3.1.41 | UCC_RS15590 and (UCC_RS04170 or UCC_RS15565) | -
3OAR6M8: 6-methyl-3-oxo-octanoyl-ACPNADP+ oxidoreductase | 6-methyl-3-oxo-octanoyl-ACP + H+ + NADPH ⇌ 6-methyl-3-hydroxy-octanoyl-ACP + NADP+ | cytosol | 1.1.1.100 | UCC_RS15570 | -
3HAD6M8: 6-methyl-3-hydroxy-octanoyl-ACP hydro-lyase | 6-methyl-3-hydroxy-octanoyl-ACP → 6-methyl-trans-oct-2-enoyl-ACP + H2O | cytosol | 4.2.1.59 | - | -
EAR6M8x: 6-methyl-trans-oct-2-enoyl-ACPNAD+ oxidoreductase (A-specific) | 6-methyl-trans-oct-2-enoyl-ACP + H+ + NADH → 6-methyl-octanoyl-ACP + NAD+ | cytosol | 1.3.1.9 | UCC_RS04165 | -
3OAS6M8: 6-methyl-octanoyl-ACPmalonyl-[acyl-carrier-protein] C-acyltransferase (decarboxylating) | 6-methyl-octanoyl-ACP + H+ + Malonyl-[acyl-carrier protein] → 8-methyl-3-oxo-decanoyl-ACP + acyl carrier protein + CO2 | cytosol | 2.3.1.41 | (UCC_RS04170 or UCC_RS15565) and UCC_RS15590 | -
3OAR8M10: 8-methyl-3-oxo-decanoyl-ACPNADP+ oxidoreductase | 8-methyl-3-oxo-decanoyl-ACP + H+ + NADPH ⇌ 8-methyl-3-hydroxy-decanoyl-ACP + NADP+ | cytosol | 1.1.1.100 | UCC_RS15570 | -
3HAD8M10: 8-methyl-3-hydroxy-decanoyl-ACP hydro-lyase | 8-methyl-3-hydroxy-decanoyl-ACP → 8-methyl-trans-dec-2-enoyl-ACP + H2O | cytosol | 4.2.1.59 | - | -
EAR8M10x: 8-methyl-trans-dec-2-enoyl-ACPNAD+ oxidoreductase (A-specific) | 8-methyl-trans-dec-2-enoyl-ACP + H+ + NADH → 8-methyl-decanoyl-ACP + NAD+ | cytosol | 1.3.1.9 | UCC_RS04165 | -
3OAS8M10: 8-methyl-decanoyl-ACPmalonyl-[acyl-carrier-protein] C-acyltransferase (decarboxylating) | 8-methyl-decanoyl-ACP + H+ + Malonyl-[acyl-carrier protein] → 10-methyl-3-oxo-dodecanoyl-ACP + acyl carrier protein + CO2 | cytosol | 2.3.1.41 | (UCC_RS15565 or UCC_RS04170) and UCC_RS15590 | -
3OAR10M12: 10-methyl-3-oxo-dodecanoyl-ACPNADP+ oxidoreductase | 10-methyl-3-oxo-dodecanoyl-ACP + H+ + NADPH ⇌ 10-methyl-3-hydroxy-dodecanoyl-ACP + NADP+ | cytosol | 1.1.1.100 | UCC_RS15570 | -
3HAD10M12: 10-methyl-3-hydroxy-dodecanoyl-ACP hydro-lyase | 10-methyl-3-hydroxy-dodecanoyl-ACP → 10-methyl-trans-dodec-2-enoyl-ACP + H2O | cytosol | 4.2.1.59 | - | -
EAR10M12x: 10-methyl-trans-dodec-2-enoyl-ACPNAD+ oxidoreductase (A-specific) | 10-methyl-trans-dodec-2-enoyl-ACP + H+ + NADH → 10-methyl-dodecanoyl-ACP + NAD+ | cytosol | 1.3.1.9 | UCC_RS04165 | -
3OAS10M12: 10-methyl-dodecanoyl-ACPmalonyl-[acyl-carrier-protein] C-acyltransferase (decarboxylating) | 10-methyl-dodecanoyl-ACP + H+ + Malonyl-[acyl-carrier protein] → 12-methyl-3-oxo-tetra-decanoyl-ACP + acyl carrier protein + CO2 | cytosol | 2.3.1.41 | UCC_RS15590 and (UCC_RS15565 or UCC_RS04170) | -
3OAR12M14: 12-methyl-3-oxo-tetra-decanoyl-ACPNADP+ oxidoreductase | 12-methyl-3-oxo-tetra-decanoyl-ACP + H+ + NADPH ⇌ 12-methyl-3-hydroxy-tetra-decanoyl-ACP + NADP+ | cytosol | 1.1.1.100 | UCC_RS15570 | -
3HAD12M14: 12-methyl-3-hydroxy-tetra-decanoyl-ACP hydro-lyase | 12-methyl-3-hydroxy-tetra-decanoyl-ACP → 12-methyl-trans-tetra-dec-2-enoyl-ACP + H2O | cytosol | 4.2.1.59 | - | -
EAR12M14x: 12-methyl-trans-tetra-dec-2-enoyl-ACPNAD+ oxidoreductase (A-specific) | 12-methyl-trans-tetra-dec-2-enoyl-ACP + H+ + NADH → 12-methyl-tetra-decanoyl-ACP + NAD+ | cytosol | 1.3.1.9 | UCC_RS04165 | -
3OAS12M14: 12-methyl-tetra-decanoyl-ACPmalonyl-[acyl-carrier-protein] C-acyltransferase (decarboxylating) | 12-methyl-tetra-decanoyl-ACP + H+ + Malonyl-[acyl-carrier protein] → 14-methyl-3-oxo-hexa-decanoyl-ACP + acyl carrier protein + CO2 | cytosol | 2.3.1.41 | UCC_RS15590 and (UCC_RS04170 or UCC_RS15565) | -
3OAR14M16: 14-methyl-3-oxo-hexa-decanoyl-ACPNADP+ oxidoreductase | 14-methyl-3-oxo-hexa-decanoyl-ACP + H+ + NADPH ⇌ 14-methyl-3-hydroxy-hexa-decanoyl-ACP + NADP+ | cytosol | 1.1.1.100 | UCC_RS15570 | -
3HAD14M16: 14-methyl-3-hydroxy-hexa-decanoyl-ACP hydro-lyase | 14-methyl-3-hydroxy-hexa-decanoyl-ACP → 14-methyl-trans-hexa-dec-2-enoyl-ACP + H2O | cytosol | 4.2.1.59 | - | -
EAR14M16x: 14-methyl-trans-hexa-dec-2-enoyl-ACPNAD+ oxidoreductase (A-specific) | 14-methyl-trans-hexa-dec-2-enoyl-ACP + H+ + NADH → 14-methyl-hexa-decanoyl-ACP + NAD+ | cytosol | 1.3.1.9 | UCC_RS04165 | -
EAR10M11x: 10-methyl-trans-undec-2-enoyl-ACPNAD+ oxidoreductase (A-specific) | 10-methyl-trans-undec-2-enoyl-ACP + H+ + NADH → 10-methyl-undecanoyl-ACP + NAD+ | cytosol | 1.3.1.9 | UCC_RS04165 | -
3OAS10M11: 10-methyl-undecanoyl-ACPmalonyl-[acyl-carrier-protein] C-acyltransferase (decarboxylating) | 10-methyl-undecanoyl-ACP + H+ + Malonyl-[acyl-carrier protein] → 12-methyl-3-oxo-tridecanoyl-ACP + acyl carrier protein + CO2 | cytosol | 2.3.1.41 | (UCC_RS15565 or UCC_RS04170) and UCC_RS15590 | -
3OAR12M13: 12-methyl-3-oxo-tridecanoyl-ACPNADP+ oxidoreductase | 12-methyl-3-oxo-tridecanoyl-ACP + H+ + NADPH ⇌ 12-methyl-3-hydroxy-tridecanoyl-ACP + NADP+ | cytosol | 1.1.1.100 | UCC_RS15570 | -
EAR12M13x: 12-methyl-trans-tridec-2-enoyl-ACPNAD+ oxidoreductase (A-specific) | 12-methyl-trans-tridec-2-enoyl-ACP + H+ + NADH → 12-methyl-tridecanoyl-ACP + NAD+ | cytosol | 1.3.1.9 | UCC_RS04165 | -
3OAS12M13: 12-methyl-tridecanoyl-ACPmalonyl-[acyl-carrier-protein] C-acyltransferase (decarboxylating) | 12-methyl-tridecanoyl-ACP + H+ + Malonyl-[acyl-carrier protein] → 14-methyl-3-oxo-pentadecanoyl-ACP + acyl carrier protein + CO2 | cytosol | 2.3.1.41 | UCC_RS15590 and (UCC_RS15565 or UCC_RS04170) | -
3OAR14M15: 14-methyl-3-oxo-pentadecanoyl-ACPNADP+ oxidoreductase | 14-methyl-3-oxo-pentadecanoyl-ACP + H+ + NADPH ⇌ 14-methyl-3-hydroxy-pentadecanoyl-ACP + NADP+ | cytosol | 1.1.1.100 | UCC_RS15570 | -
EAR14M15x: 14-methyl-trans-pentadec-2-enoyl-ACPNAD+ oxidoreductase (A-specific) | 14-methyl-trans-pentadec-2-enoyl-ACP + H+ + NADH → 14-methyl-pentadecanoyl-ACP + NAD+ | cytosol | 1.3.1.9 | UCC_RS04165 | -
EAR4M5x: 4-methyl-trans-pent-2-enoyl-ACPNAD+ oxidoreductase (A-specific) | 4-methyl-trans-pent-2-enoyl-ACP + H+ + NADH → 4-methyl-pentanoyl-ACP + NAD+ | cytosol | 1.3.1.9 | UCC_RS04165 | -
3OAS4M5: 4-methyl-pentanoyl-ACPmalonyl-[acyl-carrier-protein] C-acyltransferase (decarboxylating) | 4-methyl-pentanoyl-ACP + H+ + Malonyl-[acyl-carrier protein] → 6-methyl-3-oxo-heptanoyl-ACP + acyl carrier protein + CO2 | cytosol | 2.3.1.41 | UCC_RS15590 and (UCC_RS04170 or UCC_RS15565) | -
3OAR6M7: 6-methyl-3-oxo-heptanoyl-ACPNADP+ oxidoreductase | 6-methyl-3-oxo-heptanoyl-ACP + H+ + NADPH ⇌ 6-methyl-3-hydroxy-heptanoyl-ACP + NADP+ | cytosol | 1.1.1.100 | UCC_RS15570 | -
EAR6M7x: 6-methyl-trans-hept-2-enoyl-ACPNAD+ oxidoreductase (A-specific) | 6-methyl-trans-hept-2-enoyl-ACP + H+ + NADH → 6-methyl-heptanoyl-ACP + NAD+ | cytosol | 1.3.1.9 | UCC_RS04165 | -
3OAS6M7: 6-methyl-heptanoyl-ACPmalonyl-[acyl-carrier-protein] C-acyltransferase (decarboxylating) | 6-methyl-heptanoyl-ACP + H+ + Malonyl-[acyl-carrier protein] → 8-methyl-3-oxo-nonanoyl-ACP + acyl carrier protein + CO2 | cytosol | 2.3.1.41 | (UCC_RS04170 or UCC_RS15565) and UCC_RS15590 | -
3OAR8M9: 8-methyl-3-oxo-nonanoyl-ACPNADP+ oxidoreductase | 8-methyl-3-oxo-nonanoyl-ACP + H+ + NADPH ⇌ 8-methyl-3-hydroxy-nonanoyl-ACP + NADP+ | cytosol | 1.1.1.100 | UCC_RS15570 | -
EAR8M9x: 8-methyl-trans-non-2-enoyl-ACPNAD+ oxidoreductase (A-specific) | 8-methyl-trans-non-2-enoyl-ACP + H+ + NADH → 8-methyl-nonanoyl-ACP + NAD+ | cytosol | 1.3.1.9 | UCC_RS04165 | -
3OAS8M9: 8-methyl-nonanoyl-ACPmalonyl-[acyl-carrier-protein] C-acyltransferase (decarboxylating) | 8-methyl-nonanoyl-ACP + H+ + Malonyl-[acyl-carrier protein] → 10-methyl-3-oxo-undecanoyl-ACP + acyl carrier protein + CO2 | cytosol | 2.3.1.41 | (UCC_RS15565 or UCC_RS04170) and UCC_RS15590 | -
3OAR10M11: 10-methyl-3-oxo-undecanoyl-ACPNADP+ oxidoreductase | 10-methyl-3-oxo-undecanoyl-ACP + H+ + NADPH ⇌ 10-methyl-3-hydroxy-undecanoyl-ACP + NADP+ | cytosol | 1.1.1.100 | UCC_RS15570 | -
FACOAL140i: Fatty-Acid- Coenzyme A Ligase (Tetradecanoate) | ATP + CoA + tetradecanoate (n-C14:0) → AMP + Diphosphate + Tetradecanoyl-CoA (n-C14:0CoA) | cytosol | 6.2.1.3 | UCC_RS04650 | -
FACOAL160i: C160 Fatty Acid Activation | ATP + CoA + Hexadecanoate (n-C16:0) → AMP + Palmitoyl-CoA (n-C16:0CoA) + Diphosphate | cytosol | 6.2.1.3 | UCC_RS04650 | -
FACOAL161: Fatty-Acid- Coenzyme A Ligase (Hexadecenoate) | ATP + CoA + Hexadecenoate (n-C16:1) ⇌ AMP + Hexadecenoyl-CoA (n-C16:1CoA) + Diphosphate | cytosol | - | UCC_RS04650 | -
FACOAL180i: C180 Fatty Acid Activation | ATP + CoA + octadecanoate (n-C18:0) → AMP + Diphosphate + Stearoyl-CoA (n-C18:0CoA) | cytosol | 6.2.1.3 | UCC_RS04650 | -
FACOAL181i: C181 Fatty Acid Activation | ATP + CoA + octadecenoate (n-C18:1) → AMP + Octadecenoyl-CoA (n-C18:1CoA) + Diphosphate | cytosol | 6.2.1.3 | UCC_RS04650 | -
FACOALAI15: fatty-acid--CoA ligase (ANTEISO15) | ATP + CoA + Fatty acid (Anteiso-C15:0) ⇌ fa4coa,Anteiso-C15:0 CoA Anteisopentadecanoyl-CoA + AMP + Diphosphate | cytosol | 6.2.1.3 | UCC_RS04650 | -
FACOALAI17: fatty-acid--CoA ligase (ANTEISO17) | ATP + CoA + Fatty acid (Anteiso-C17:0) ⇌ fa12coa,Anteiso-C17:0 CoA Anteisoheptadecanoyl-CoA + AMP + Diphosphate | cytosol | 6.2.1.3 | UCC_RS04650 | -
FACOALI14: fatty-acid--CoA ligase (ISO14) | ATP + CoA + Fatty acid (Iso-C14:0) ⇌ AMP + fa1coa,Iso-C14:0 CoA Isotetradecanoyl-CoA + Diphosphate | cytosol | 6.2.1.3 | UCC_RS04650 | -
FACOALI15: fatty-acid--CoA ligase (ISO15) | ATP + CoA + Fatty acid (Iso-C15:0) ⇌ AMP + fa3coa,Iso-C15:0 CoA Isopentadecanoyl-CoA + Diphosphate | cytosol | 6.2.1.3 | UCC_RS04650 | -
FACOALI16: fatty-acid--CoA ligase (ISO16) | ATP + CoA + Fatty acid (iso-C16:0) ⇌ AMP + fa6coa,Iso-C16:0 CoA Isohexadecanoyl-CoA + Diphosphate | cytosol | 6.2.1.3 | UCC_RS04650 | -
FACOALI17: fatty-acid--CoA ligase (ISO17) | ATP + CoA + Fatty acid (Iso-C17:0) ⇌ AMP + fa11coa, Iso-C17:0 CoA Isoheptadecanoyl-CoA + Diphosphate | cytosol | 6.2.1.3 | UCC_RS04650 | -
KAS14: beta-ketoacyl-ACP synthase | Acetyl-ACP + H+ + Malonyl-[acyl-carrier protein] → acyl carrier protein + Acetoacetyl-ACP + CO2 | cytosol | 2.3.1.41 | UCC_RS15590 and (UCC_RS15565 or UCC_RS04170) | -
3OAR40: 3-oxoacyl-[acyl-carrier-protein] reductase (n-C4:0) | Acetoacetyl-ACP + H+ + NADPH ⇌ (3R)-3-Hydroxyacyl-[acyl-carrier protein] + NADP+ | cytosol | 1.1.1.100 | UCC_RS15570 | -
3HAD40: 3-hydroxyacyl-[acyl-carrier-protein] dehydratase (n-C4:0) | (3R)-3-Hydroxyacyl-[acyl-carrier protein] → But-2-enoyl-[acyl-carrier protein] + H2O | cytosol | 4.2.1.59 | - | -
EAR40x: enoyl-[acyl-carrier-protein] reductase (NADH) (n-C4:0) | But-2-enoyl-[acyl-carrier protein] + H+ + NADH → Butyryl-ACP (n-C4:0ACP) + NAD+ | cytosol | 1.3.1.9 | UCC_RS04165 | -
3OAS60: 3-oxoacyl-[acyl-carrier-protein] synthase (n-C6:0) | Butyryl-ACP (n-C4:0ACP) + H+ + Malonyl-[acyl-carrier protein] → 3-Oxohexanoyl-[acyl-carrier protein] + acyl carrier protein + CO2 | cytosol | 2.3.1.41 | UCC_RS15590 and (UCC_RS04170 or UCC_RS15565) | -
3OAR60: 3-oxoacyl-[acyl-carrier-protein] reductase (n-C6:0) | 3-Oxohexanoyl-[acyl-carrier protein] + H+ + NADPH ⇌ (R)-3-Hydroxyhexanoyl-[acyl-carrier protein] + NADP+ | cytosol | 1.1.1.100 | UCC_RS15570 | -
3HAD60: 3-hydroxyacyl-[acyl-carrier-protein] dehydratase (n-C6:0) | (R)-3-Hydroxyhexanoyl-[acyl-carrier protein] → H2O + trans-Hex-2-enoyl-[acyl-carrier protein] | cytosol | 4.2.1.59 | - | -
EAR60x: enoyl-[acyl-carrier-protein] reductase (NADH) (n-C6:0) | H+ + NADH + trans-Hex-2-enoyl-[acyl-carrier protein] → Hexanoyl-ACP (n-C6:0ACP) + NAD+ | cytosol | 1.3.1.9 | UCC_RS04165 | -
3OAS80: 3-oxoacyl-[acyl-carrier-protein] synthase (n-C8:0) | H+ + Hexanoyl-ACP (n-C6:0ACP) + Malonyl-[acyl-carrier protein] → 3-Oxooctanoyl-[acyl-carrier protein] + acyl carrier protein + CO2 | cytosol | 2.3.1.41 | UCC_RS15590 and (UCC_RS15565 or UCC_RS04170) | -
3OAR80: 3-oxoacyl-[acyl-carrier-protein] reductase (n-C8:0) | 3-Oxooctanoyl-[acyl-carrier protein] + H+ + NADPH ⇌ (R)-3-Hydroxyoctanoyl-[acyl-carrier protein] + NADP+ | cytosol | 1.1.1.100 | UCC_RS15570 | -
3HAD80: 3-hydroxyacyl-[acyl-carrier-protein] dehydratase (n-C8:0) | (R)-3-Hydroxyoctanoyl-[acyl-carrier protein] → H2O + trans-Oct-2-enoyl-[acyl-carrier protein] | cytosol | 4.2.1.59 | - | -
EAR80x: enoyl-[acyl-carrier-protein] reductase (NADH) (n-C8:0) | H+ + NADH + trans-Oct-2-enoyl-[acyl-carrier protein] → NAD+ + Octanoyl-ACP (n-C8:0ACP) | cytosol | 1.3.1.9 | UCC_RS04165 | -
3OAS100: 3-oxoacyl-[acyl-carrier-protein] synthase (n-C10:0) | H+ + Malonyl-[acyl-carrier protein] + Octanoyl-ACP (n-C8:0ACP) → 3-Oxodecanoyl-[acyl-carrier protein] + acyl carrier protein + CO2 | cytosol | 2.3.1.41 | UCC_RS15590 and (UCC_RS04170 or UCC_RS15565) | -
3OAR100: 3-oxoacyl-[acyl-carrier-protein] reductase (n-C10:0) | 3-Oxodecanoyl-[acyl-carrier protein] + H+ + NADPH ⇌ (R)-3-Hydroxydecanoyl-[acyl-carrier protein] + NADP+ | cytosol | 1.1.1.100 | UCC_RS15570 | -
3HAD100: 3-hydroxyacyl-[acyl-carrier-protein] dehydratase (n-C10:0) | (R)-3-Hydroxydecanoyl-[acyl-carrier protein] → H2O + trans-Dec-2-enoyl-[acyl-carrier protein] | cytosol | 4.2.1.59 | - | -
EAR100x: enoyl-[acyl-carrier-protein] reductase (NADH) (n-C10:0) | H+ + NADH + trans-Dec-2-enoyl-[acyl-carrier protein] → Decanoyl-ACP (n-C10:0ACP) + NAD+ | cytosol | 1.3.1.9 | UCC_RS04165 | -
3OAS120: 3-oxoacyl-[acyl-carrier-protein] synthase (n-C12:0) | Decanoyl-ACP (n-C10:0ACP) + H+ + Malonyl-[acyl-carrier protein] → 3-Oxododecanoyl-[acyl-carrier protein] + acyl carrier protein + CO2 | cytosol | 2.3.1.41 | UCC_RS15590 and (UCC_RS15565 or UCC_RS04170) | -
3OAR120: 3-oxoacyl-[acyl-carrier-protein] reductase (n-C12:0) | 3-Oxododecanoyl-[acyl-carrier protein] + H+ + NADPH ⇌ (R)-3-Hydroxydodecanoyl-[acyl-carrier protein] + NADP+ | cytosol | 1.1.1.100 | UCC_RS15570 | -
3HAD120: 3-hydroxyacyl-[acyl-carrier-protein] dehydratase (n-C12:0) | (R)-3-Hydroxydodecanoyl-[acyl-carrier protein] → H2O + trans-Dodec-2-enoyl-[acyl-carrier protein] | cytosol | 4.2.1.59 | - | -
EAR120x: enoyl-[acyl-carrier-protein] reductase (NADH) (n-C12:0) | H+ + NADH + trans-Dodec-2-enoyl-[acyl-carrier protein] → Dodecanoyl-ACP (n-C12:0ACP) + NAD+ | cytosol | 1.3.1.9 | UCC_RS04165 | -
3OAS140: 3-oxoacyl-[acyl-carrier-protein] synthase (n-C14:0) | Dodecanoyl-ACP (n-C12:0ACP) + H+ + Malonyl-[acyl-carrier protein] → 3-Oxotetradecanoyl-[acyl-carrier protein] + acyl carrier protein + CO2 | cytosol | 2.3.1.41 | (UCC_RS15565 or UCC_RS04170) and UCC_RS15590 | -
3OAR140: 3-oxoacyl-[acyl-carrier-protein] reductase (n-C14:0) | 3-Oxotetradecanoyl-[acyl-carrier protein] + H+ + NADPH ⇌ (R)-3-Hydroxytetradecanoyl-[acyl-carrier protein] + NADP+ | cytosol | 1.1.1.100 | UCC_RS15570 | -
3HAD140: 3-hydroxyacyl-[acyl-carrier-protein] dehydratase (n-C14:0) | (R)-3-Hydroxytetradecanoyl-[acyl-carrier protein] → H2O + trans-Tetradec-2-enoyl-[acyl-carrier protein] | cytosol | 4.2.1.59 | - | -
EAR140x: enoyl-[acyl-carrier-protein] reductase (NADH) (n-C14:0) | H+ + NADH + trans-Tetradec-2-enoyl-[acyl-carrier protein] → Myristoyl-ACP (n-C14:0ACP) + NAD+ | cytosol | 1.3.1.9 | UCC_RS04165 | -
3OAS160: 3-oxoacyl-[acyl-carrier-protein] synthase (n-C16:0) | H+ + Malonyl-[acyl-carrier protein] + Myristoyl-ACP (n-C14:0ACP) → 3-Oxohexadecanoyl-[acyl-carrier protein] + acyl carrier protein + CO2 | cytosol | 2.3.1.41 | (UCC_RS04170 or UCC_RS15565) and UCC_RS15590 | -
3OAR160: 3-oxoacyl-[acyl-carrier-protein] reductase (n-C16:0) | 3-Oxohexadecanoyl-[acyl-carrier protein] + H+ + NADPH ⇌ R-3-hydroxypalmitoyl-[acyl-carrier protein] + NADP+ | cytosol | 1.1.1.100 | UCC_RS15570 | -
3HAD160: 3-hydroxyacyl-[acyl-carrier-protein] dehydratase (n-C16:0) | R-3-hydroxypalmitoyl-[acyl-carrier protein] → H2O + trans-Hexadec-2-enoyl-[acyl-carrier protein] | cytosol | 4.2.1.59 | - | -
EAR160x: enoyl-[acyl-carrier-protein] reductase (NADH) (n-C16:0) | H+ + NADH + trans-Hexadec-2-enoyl-[acyl-carrier protein] → NAD+ + Palmitoyl-ACP (n-C16:0ACP) | cytosol | 1.3.1.9 | UCC_RS04165 | -
3OAS180: 3-oxoacyl-[acyl-carrier-protein] synthase (n-C18:0) | H+ + Malonyl-[acyl-carrier protein] + Palmitoyl-ACP (n-C16:0ACP) → 3-Oxooctadecanoyl-[acyl-carrier protein] + acyl carrier protein + CO2 | cytosol | 2.3.1.41 | UCC_RS15590 and (UCC_RS04170 or UCC_RS15565) | -
3OAR180: 3-oxoacyl-[acyl-carrier-protein] reductase (n-C18:0) | 3-Oxooctadecanoyl-[acyl-carrier protein] + H+ + NADPH ⇌ (R)-3-Hydroxyoctadecanoyl-[acyl-carrier protein] + NADP+ | cytosol | 1.1.1.100 | UCC_RS15570 | -
3HAD180: 3-hydroxyacyl-[acyl-carrier-protein] dehydratase (n-C18:0) | (R)-3-Hydroxyoctadecanoyl-[acyl-carrier protein] → H2O + trans-octadec-2-enoyl-[acyl-carrier protein] | cytosol | 4.2.1.59 | - | -
EAR180x: enoyl-[acyl-carrier-protein] reductase (NADH) (n-C18:0) | H+ + NADH + trans-octadec-2-enoyl-[acyl-carrier protein] → NAD+ + Octadecanoyl-ACP (n-C18:0ACP) | cytosol | 1.3.1.9 | UCC_RS04165 | -

Genes: UCC_RS15570, UCC_RS15590, UCC_RS04170, UCC_RS15565, UCC_RS04165, UCC_RS04650